Methionine Biosynthesis in an organism or community that the file does not name
Subsystem of 2015_08_10_model (marichards/methanococcus), a genome-scale metabolic model of an organism or community that the file does not name. It holds 10 reactions and 7 genes.

1. O-Acetyl-L-homoserine acetate-lyase (adding methanethiol) (rxn06078_c0), EC 2.5.1.49
   O-Acetyl-L-homoserine + H2S2O3 + Reduced thioredoxin => Oxidized thioredoxin + Homocysteine + Sulfite + Acetate  (cytosol)
   Genes: mmp0012

2. 5-Methyltetrahydropteroyltri-L-glutamate:L-homocysteine (rxn03052_c0), EC 2.1.1.14
   Homocysteine + 5-Methyltetrahydropteroyltri-L-glutamate <=> L-Methionine + Tetrahydropteroyltri-L-glutamate  (cytosol)
   Genes: mmp0401

3. ATP:L-methione S-adenosyltransferase (rxn00126_c0), EC 2.5.1.6
   L-Methionine + H2O + ATP => Phosphate + PPi + S-Adenosyl-L-methionine  (cytosol)
   Genes: mmp1640

4. Homocysteine Synthesis (HcyS)
   L-Aspartate4-semialdehyde + H2S + H2 <=> Homocysteine + H2O  (cytosol)
   Genes: mmp1358 and mmp1359

5. Methionine Synthase (MetS)
   Homocysteine + 5-Methyl-H4MPT => L-Methionine + H4MPT  (cytosol)
   Genes: mmp0401

6. L-Homoserine:NADP+ oxidoreductase (rxn01302_c0), EC 1.1.1.3
   H + NADPH + L-Aspartate4-semialdehyde => NADP + L-Homoserine  (cytosol)
   Genes: mmp1702

7. ATP:L-homoserine O-phosphotransferase (rxn01300_c0), EC 2.7.1.39
   L-Homoserine + ATP <=> ADP + O-Phospho-L-homoserine  (cytosol)
   Genes: mmp0295

8. O-Acetyl-L-homoserine acetate-lyase (adding methanethiol) (rxn00952_c0), EC 2.5.1.49, 4.2.99.8, 4.2.99.10
   O-Acetyl-L-homoserine + H2S => H + Homocysteine + Acetate  (cytosol)
   Genes: mmp0012

9. L-Homoserine:NAD+ oxidoreductase (rxn01301_c0), EC 1.1.1.3
   H + NADH + L-Aspartate4-semialdehyde => NAD + L-Homoserine  (cytosol)
   Genes: mmp1702

10. O-Succinyl-L-homoserine succinate-lyase (adding cysteine) (rxn05957_c0), EC 2.5.1.48, 4.2.99.9, 2.5.1.-
   H2S + O-Succinyl-L-homoserine => H + Homocysteine + Succinate  (cytosol)
   Genes: mmp0012

Genes: mmp0012, mmp0401, mmp1702, mmp0295, mmp1640, mmp1358, mmp1359